# Metabolic pathways - Streptomyces rectiverticillatus (part 2 of 9)
KEGG pathway srk01100
Organism: Streptomyces rectiverticillatus (Prokaryotes > Bacteria > Actinomycetota > Streptomyces)
Genes are placed on KEGG's reference pathway by orthology. The organism may not use every step.

Lysine biosynthesis, succinyl-DAP pathway, aspartate => lysine (module M00016, complete in this genome):
4. (2S,4S)-4-Hydroxy-2,3,4,5-tetrahydrodipicolinate <=> 2,3,4,5-Tetrahydrodipicolinate. 2,3,4,5-Tetrahydrodipicolinate + NAD+ + H2O <=> (2S,4S)-4-Hydroxy-2,3,4,5-tetrahydrodipicolinate + NADH + H+ (R04198, EC 1.17.1.8). Catalysed by 4-hydroxy-tetrahydrodipicolinate reductase: FGW37_24100. Alternatively: 2,3,4,5-Tetrahydrodipicolinate + NADP+ + H2O <=> (2S,4S)-4-Hydroxy-2,3,4,5-tetrahydrodipicolinate + NADPH + H+ (R04199, EC 1.17.1.8). Catalysed by 4-hydroxy-tetrahydrodipicolinate reductase: FGW37_24100.
5. 2,3,4,5-Tetrahydrodipicolinate <=> N-Succinyl-2-L-amino-6-oxoheptanedioate. Succinyl-CoA + 2,3,4,5-Tetrahydrodipicolinate + H2O <=> CoA + N-Succinyl-2-L-amino-6-oxoheptanedioate (R04365, EC 2.3.1.117). Catalysed by 2,3,4,5-tetrahydropyridine-2,6-dicarboxylate N-succinyltransferase: dapD (FGW37_07990).
6. N-Succinyl-2-L-amino-6-oxoheptanedioate <=> N-Succinyl-LL-2,6-diaminoheptanedioate. N-Succinyl-LL-2,6-diaminoheptanedioate + 2-Oxoglutarate <=> N-Succinyl-2-L-amino-6-oxoheptanedioate + L-Glutamate (R04475, EC 2.6.1.17). Catalysed by acetylornithine/N-succinyldiaminopimelate aminotransferase: FGW37_06395, FGW37_29590; N-succinyldiaminopimelate aminotransferase: FGW37_15475.
7. N-Succinyl-LL-2,6-diaminoheptanedioate <=> LL-2,6-Diaminoheptanedioate. N-Succinyl-LL-2,6-diaminoheptanedioate + H2O <=> Succinate + LL-2,6-Diaminoheptanedioate (R02734, EC 3.5.1.18). Catalysed by succinyl-diaminopimelate desuccinylase: FGW37_21395.
8. LL-2,6-Diaminoheptanedioate <=> meso-2,6-Diaminoheptanedioate (R02735, EC 5.1.1.7). Catalysed by diaminopimelate epimerase: FGW37_24340.
9. meso-2,6-Diaminoheptanedioate <=> L-Lysine. meso-2,6-Diaminoheptanedioate <=> L-Lysine + CO2 (R00451, EC 4.1.1.20). Catalysed by diaminopimelate decarboxylase: FGW37_02650, FGW37_07120, FGW37_12810, lysA (FGW37_22500), lysA (FGW37_25830), FGW37_28395.

Cobalamin biosynthesis, cobyrinate a,c-diamide => cobalamin (module M00122, complete in this genome):
1. Cob(II)yrinate a,c diamide <=> Adenosyl cobyrinate a,c diamide. 2 ATP + 2 Cob(II)yrinate a,c diamide + [Reduced NADPH---hemoprotein reductase] <=> 2 Triphosphate + 2 Adenosyl cobyrinate a,c diamide + [Oxidized NADPH---hemoprotein reductase] (R12184, EC 2.5.1.17). Catalysed by cob(I)alamin adenosyltransferase: FGW37_22635; cob(I)alamin adenosyltransferase: cobO (FGW37_07875).
2. Adenosyl cobyrinate a,c diamide <=> Adenosyl cobyrinate hexaamide. Adenosyl cobyrinate a,c diamide + 4 L-Glutamine + 4 ATP + 4 H2O <=> Adenosyl cobyrinate hexaamide + 4 L-Glutamate + 4 Orthophosphate + 4 ADP (R05225, EC 6.3.5.10). Catalysed by adenosylcobyric acid synthase: FGW37_07865.
3. Adenosyl cobyrinate hexaamide <=> Adenosyl cobinamide. ATP + Adenosyl cobyrinate hexaamide + (R)-1-Aminopropan-2-ol <=> ADP + Orthophosphate + Adenosyl cobinamide (R07302, EC 6.3.1.10). Catalysed by adenosylcobinamide-phosphate synthase: FGW37_07860.
4. Adenosyl cobinamide <=> Adenosyl cobinamide phosphate. Adenosyl cobinamide + ATP <=> Adenosyl cobinamide phosphate + ADP (R05221, EC 2.7.1.156). Catalysed by adenosylcobinamide kinase / adenosylcobinamide-phosphate guanylyltransferase: FGW37_09115. Alternatively: Adenosyl cobinamide + GTP <=> Adenosyl cobinamide phosphate + GDP (R06558, EC 2.7.1.156). Catalysed by adenosylcobinamide kinase / adenosylcobinamide-phosphate guanylyltransferase: FGW37_09115.
  Alternative to steps 3-4: Adenosyl cobyrinate hexaamide <=> Adenosyl cobinamide phosphate. Adenosyl cobyrinate hexaamide + D-1-Aminopropan-2-ol O-phosphate + ATP <=> Adenosyl cobinamide phosphate + ADP + Orthophosphate (R06529, EC 6.3.1.10). Catalysed by adenosylcobinamide-phosphate synthase: FGW37_07860.
5. Adenosyl cobinamide phosphate <=> Adenosine-GDP-cobinamide. Adenosyl cobinamide phosphate + GTP <=> Adenosine-GDP-cobinamide + Diphosphate (R05222, EC 2.7.7.62). Catalysed by adenosylcobinamide kinase / adenosylcobinamide-phosphate guanylyltransferase: FGW37_09115.
6. New starting compound: Dimethylbenzimidazole <=> N1-(5-Phospho-alpha-D-ribosyl)-5,6-dimethylbenzimidazole. Nicotinate D-ribonucleotide + Dimethylbenzimidazole <=> Nicotinate + N1-(5-Phospho-alpha-D-ribosyl)-5,6-dimethylbenzimidazole + H+ (R04148, EC 2.4.2.21). Catalysed by nicotinate-nucleotide--dimethylbenzimidazole phosphoribosyltransferase: cobT (FGW37_06295), FGW37_09155.
7. N1-(5-Phospho-alpha-D-ribosyl)-5,6-dimethylbenzimidazole <=> alpha-Ribazole. N1-(5-Phospho-alpha-D-ribosyl)-5,6-dimethylbenzimidazole + H2O <=> alpha-Ribazole + Orthophosphate (R04594, EC 3.1.3.73). Catalysed by ribonuclease H / adenosylcobalamin/alpha-ribazole phosphatase: FGW37_09790.
8. Adenosine-GDP-cobinamide + alpha-Ribazole <=> Cobamide coenzyme. Cobamide coenzyme + GMP <=> Adenosine-GDP-cobinamide + alpha-Ribazole (R05223, EC 2.7.8.26). Catalysed by adenosylcobinamide-GDP ribazoletransferase: FGW37_09175.

Gluconeogenesis, oxaloacetate => fructose-6P (module M00003, complete in this genome):
1. Oxaloacetate <=> Phosphoenolpyruvate. GTP + Oxaloacetate <=> GDP + Phosphoenolpyruvate + CO2 (R00431, EC 4.1.1.32). Catalysed by phosphoenolpyruvate carboxykinase (GTP): FGW37_20800. Alternatively: ITP + Oxaloacetate <=> IDP + Phosphoenolpyruvate + CO2 (R00726, EC 4.1.1.32). Catalysed by phosphoenolpyruvate carboxykinase (GTP): FGW37_20800.
2. Phosphoenolpyruvate <=> 2-Phospho-D-glycerate. Reaction R00658 (FGW37_12915), as in step 9 of module M00001.
3. 2-Phospho-D-glycerate <=> 3-Phospho-D-glycerate. Reaction R01518 (FGW37_19095), as in step 8 of module M00001.
4. 3-Phospho-D-glycerate <=> 3-Phospho-D-glyceroyl phosphate. Reaction R01512 (FGW37_08120), as in step 7 of module M00001.
5. 3-Phospho-D-glyceroyl phosphate <=> D-Glyceraldehyde 3-phosphate. Reaction R01061 (gap, FGW37_31165), as in step 6 of module M00001.
6. D-Glyceraldehyde 3-phosphate <=> Glycerone phosphate. Reaction R01015 (FGW37_08115), as in step 5 of module M00001.
7. Glycerone phosphate + D-Glyceraldehyde 3-phosphate <=> D-Fructose 1,6-bisphosphate. Reaction R01068 (fbaA, FGW37_19320), as in step 4 of module M00001.
8. D-Fructose 1,6-bisphosphate <=> D-Fructose 6-phosphate. D-Fructose 1,6-bisphosphate + H2O <=> D-Fructose 6-phosphate + Orthophosphate (R00762, EC 3.1.3.11). Catalysed by fructose-1,6-bisphosphatase II: glpX (FGW37_21100).

C5 isoprenoid biosynthesis, non-mevalonate pathway (module M00096, complete in this genome):
1. D-Glyceraldehyde 3-phosphate + Pyruvate <=> 1-Deoxy-D-xylulose 5-phosphate. Pyruvate + D-Glyceraldehyde 3-phosphate <=> 1-Deoxy-D-xylulose 5-phosphate + CO2 (R05636, EC 2.2.1.7). Catalysed by 1-deoxy-D-xylulose-5-phosphate synthase: dxs (FGW37_25260), dxs (FGW37_27105).
2. 1-Deoxy-D-xylulose 5-phosphate <=> 2-C-Methyl-D-erythritol 4-phosphate. 2-C-Methyl-D-erythritol 4-phosphate + NADP+ <=> 1-Deoxy-D-xylulose 5-phosphate + NADPH + H+ (R05688, EC 1.1.1.267). Catalysed by 1-deoxy-D-xylulose-5-phosphate reductoisomerase: FGW37_23945.
3. 2-C-Methyl-D-erythritol 4-phosphate <=> 4-(Cytidine 5'-diphospho)-2-C-methyl-D-erythritol. 2-C-Methyl-D-erythritol 4-phosphate + CTP <=> 4-(Cytidine 5'-diphospho)-2-C-methyl-D-erythritol + Diphosphate (R05633, EC 2.7.7.60). Catalysed by 2-C-methyl-D-erythritol 4-phosphate cytidylyltransferase: FGW37_19140.
4. 4-(Cytidine 5'-diphospho)-2-C-methyl-D-erythritol <=> 2-Phospho-4-(cytidine 5'-diphospho)-2-C-methyl-D-erythritol. 4-(Cytidine 5'-diphospho)-2-C-methyl-D-erythritol + ATP <=> 2-Phospho-4-(cytidine 5'-diphospho)-2-C-methyl-D-erythritol + ADP (R05634, EC 2.7.1.148). Catalysed by 4-diphosphocytidyl-2-C-methyl-D-erythritol kinase: FGW37_13175.
5. 2-Phospho-4-(cytidine 5'-diphospho)-2-C-methyl-D-erythritol <=> 2-C-Methyl-D-erythritol 2,4-cyclodiphosphate. 2-Phospho-4-(cytidine 5'-diphospho)-2-C-methyl-D-erythritol <=> 2-C-Methyl-D-erythritol 2,4-cyclodiphosphate + CMP (R05637, EC 4.6.1.12). Catalysed by 2-C-methyl-D-erythritol 2,4-cyclodiphosphate synthase: FGW37_19145.
6. 2-C-Methyl-D-erythritol 2,4-cyclodiphosphate <=> 1-Hydroxy-2-methyl-2-butenyl 4-diphosphate. 2-C-Methyl-D-erythritol 2,4-cyclodiphosphate + 2 Reduced ferredoxin <=> 1-Hydroxy-2-methyl-2-butenyl 4-diphosphate + H2O + 2 Oxidized ferredoxin (R08689, EC 1.17.7.1). Catalysed by (E)-4-hydroxy-3-methylbut-2-enyl-diphosphate synthase: ispG (FGW37_23955), ispG (FGW37_27100). Alternatively: 1-Hydroxy-2-methyl-2-butenyl 4-diphosphate + H2O + Oxidized flavodoxin <=> 2-C-Methyl-D-erythritol 2,4-cyclodiphosphate + Reduced flavodoxin (R10859, EC 1.17.7.3). Catalysed by (E)-4-hydroxy-3-methylbut-2-enyl-diphosphate synthase: ispG.
7. 1-Hydroxy-2-methyl-2-butenyl 4-diphosphate <=> Isopentenyl diphosphate. 1-Hydroxy-2-methyl-2-butenyl 4-diphosphate + 2 Reduced ferredoxin + 2 H+ <=> Isopentenyl diphosphate + 2 Oxidized ferredoxin + H2O (R05884, EC 1.17.7.4). Catalysed by 4-hydroxy-3-methylbut-2-en-1-yl diphosphate reductase: FGW37_21130.
8. Isopentenyl diphosphate <=> Dimethylallyl diphosphate (R01123, EC 5.3.3.2). Catalysed by isopentenyl-diphosphate Delta-isomerase: FGW37_27015.

Type II polyketide backbone biosynthesis, acyl-CoA + malonyl-CoA => polyketide (module M00778, complete in this genome):
1. Malonyl-CoA <=> 3,5,7,9,11,13,15-Heptaoxo-hexadecanoyl-[acp]. 8 Malonyl-CoA + Acyl-carrier protein <=> 3,5,7,9,11,13,15-Heptaoxo-hexadecanoyl-[acp] + 8 CO2 + 8 CoA (R09258, EC 2.3.1.-). Catalysed by minimal PKS ketosynthase (KS/KS alpha): FGW37_04255, FGW37_16265; minimal PKS chain-length factor (CLF/KS beta): FGW37_04260, FGW37_16270; minimal PKS acyl carrier protein: FGW37_04265, FGW37_16275.
2. 3,5,7,9,11,13,15-Heptaoxo-hexadecanoyl-[acp] <=> 7,9,12-Octaketide intermediate 1 (R09259). Catalysed by minimal PKS ketosynthase (KS/KS alpha): FGW37_04255, FGW37_16265; minimal PKS chain-length factor (CLF/KS beta): FGW37_04260, FGW37_16270; minimal PKS acyl carrier protein: FGW37_04265, FGW37_16275.
3. 7,9,12-Octaketide intermediate 1 <=> 7,9,12-Octaketide intermediate 2. 7,9,12-Octaketide intermediate 1 + NADPH + H+ <=> 7,9,12-Octaketide intermediate 2 + NADP+ (R09262, EC 1.1.1.-). Catalysed by ketoreductase: FGW37_04270, FGW37_16250.
4. 7,9,12-Octaketide intermediate 2 <=> 7,9,12-Octaketide intermediate 3. 7,9,12-Octaketide intermediate 2 <=> 7,9,12-Octaketide intermediate 3 + 2 H2O (R09265, EC 4.2.1.-). Catalysed by aromatase: FGW37_04275, FGW37_16280.
5. 7,9,12-Octaketide intermediate 3 <=> Octaketide bicyclic intermediate. 7,9,12-Octaketide intermediate 3 <=> Octaketide bicyclic intermediate + H2O (R09305, EC 4.-.-.-). Catalysed by cyclase: FGW37_06960, FGW37_16300.
6. From the substrate of step 1: Malonamoyl-[acyl-carrier protein] + Malonyl-CoA <=> 18-Carbamoyl-3,5,7,9,11,13,15,17-octaoxooctadecanoyl-[acp]. Malonamoyl-[acyl-carrier protein] + 8 Malonyl-CoA <=> 18-Carbamoyl-3,5,7,9,11,13,15,17-octaoxooctadecanoyl-[acp] + 8 CO2 + 8 CoA (R11516, EC 2.3.1.260). Catalysed by minimal PKS ketosynthase (KS/KS alpha): FGW37_04255, FGW37_16265; minimal PKS chain-length factor (CLF/KS beta): FGW37_04260, FGW37_16270; minimal PKS acyl carrier protein: FGW37_04265, FGW37_16275.
7. 18-Carbamoyl-3,5,7,9,11,13,15,17-octaoxooctadecanoyl-[acp] <=> C-9 Reduced nonaketamide. 18-Carbamoyl-3,5,7,9,11,13,15,17-octaoxooctadecanoyl-[acp] + NADPH + H+ <=> C-9 Reduced nonaketamide + NADP+ (R06642, EC 1.1.1.-). Catalysed by ketoreductase: FGW37_04270, FGW37_16250.
8. C-9 Reduced nonaketamide <=> Nonaketamide monocyclic intermediate. Reaction R09187. No gene is listed for this step.
9. Nonaketamide monocyclic intermediate <=> Nonaketamide tricyclic intermediate. Reaction R09188. No gene is listed for this step.
10. From the substrate of step 6: Malonyl-CoA <=> 3,5,7,9,11,13,15,17,19-Nonaoxo-eicosanoyl-[acp]. 10 Malonyl-CoA + Acyl-carrier protein <=> 3,5,7,9,11,13,15,17,19-Nonaoxo-eicosanoyl-[acp] + 10 CO2 + 10 CoA (R06643, EC 2.3.1.235, 2.3.1.-). Catalysed by minimal PKS ketosynthase (KS/KS alpha): FGW37_04255, FGW37_16265; minimal PKS chain-length factor (CLF/KS beta): FGW37_04260, FGW37_16270; minimal PKS acyl carrier protein: FGW37_04265, FGW37_16275.
11. 3,5,7,9,11,13,15,17,19-Nonaoxo-eicosanoyl-[acp] <=> 7,9,12-Decaketide intermediate 1. Reaction R09260. No gene is listed for this step.
12. 7,9,12-Decaketide intermediate 1 <=> 7,9,12-Decaketide intermediate 2. 7,9,12-Decaketide intermediate 1 + NADPH + H+ <=> 7,9,12-Decaketide intermediate 2 + NADP+ (R09263, EC 1.1.1.-). Catalysed by ketoreductase: FGW37_04270, FGW37_16250.
13. 7,9,12-Decaketide intermediate 2 <=> 7,9,12-Decaketide intermediate 3. Reaction R09266. No gene is listed for this step.
14. 7,9,12-Decaketide intermediate 3 <=> Deoxynogalonate. Reaction R09325. No gene is listed for this step.
15. From the product of step 10: 3,5,7,9,11,13,15,17,19-Nonaoxo-eicosanoyl-[acp] <=> 7,12-Decaketide intermediate 1. Reaction R09268. No gene is listed for this step.
16. 7,12-Decaketide intermediate 1 <=> Decaketide tricyclic intermediate. Reaction R09350. No gene is listed for this step.
17. From the product of step 10: 3,5,7,9,11,13,15,17,19-Nonaoxo-eicosanoyl-[acp] <=> 9,14-Decaketide intermediate 1. Reaction R09269. No gene is listed for this step.

Heme biosynthesis, bacteria, glutamyl-tRNA => coproporphyrin III => heme (module M00926, complete in this genome):
1. L-Glutamyl-tRNA(Glu) <=> (S)-4-Amino-5-oxopentanoate. L-Glutamyl-tRNA(Glu) + NADPH + H+ <=> (S)-4-Amino-5-oxopentanoate + tRNA(Glu) + NADP+ (R04109, EC 1.2.1.70). Catalysed by glutamyl-tRNA reductase: FGW37_02235, FGW37_14870.
2. (S)-4-Amino-5-oxopentanoate <=> 5-Aminolevulinate. 5-Aminolevulinate <=> (S)-4-Amino-5-oxopentanoate (R02272, EC 5.4.3.8). Catalysed by glutamate-1-semialdehyde 2,1-aminomutase: hemL (FGW37_02225), hemL (FGW37_14795).
3. 5-Aminolevulinate <=> Porphobilinogen. 2 5-Aminolevulinate <=> Porphobilinogen + 2 H2O (R00036, EC 4.2.1.24). Catalysed by porphobilinogen synthase: hemB (FGW37_02240), FGW37_05530, hemB (FGW37_14855).
4. Porphobilinogen <=> Hydroxymethylbilane. 4 Porphobilinogen + H2O <=> Hydroxymethylbilane + 4 Ammonia (R00084, EC 2.5.1.61). Catalysed by hydroxymethylbilane synthase: hemC (FGW37_05515), hemC (FGW37_05525), hemC (FGW37_14865), hemC (FGW37_17155).
5. Hydroxymethylbilane <=> Uroporphyrinogen III. Hydroxymethylbilane <=> Uroporphyrinogen III + H2O (R03165, EC 4.2.1.75). Catalysed by uroporphyrinogen-III synthase: FGW37_17605; uroporphyrinogen III methyltransferase / synthase: FGW37_14860.
6. Uroporphyrinogen III <=> Coproporphyrinogen III. Uroporphyrinogen III <=> Coproporphyrinogen III + 4 CO2 (R03197, EC 4.1.1.37). Catalysed by uroporphyrinogen decarboxylase: hemE (FGW37_25370).
7. Coproporphyrinogen III <=> Coproporphyrin III. Coproporphyrinogen III + 3 Oxygen <=> Coproporphyrin III + 3 Hydrogen peroxide (R04178, EC 1.3.3.15). Catalysed by protoporphyrinogen/coproporphyrinogen III oxidase: hemG (FGW37_25430).
8. Coproporphyrin III <=> Fe-coproporphyrin III. Fe-coproporphyrin III + 2 H+ <=> Coproporphyrin III + Fe2+ (R11329, EC 4.99.1.9). Catalysed by protoporphyrin/coproporphyrin ferrochelatase: FGW37_24635.
9. Fe-coproporphyrin III <=> Heme. Fe-coproporphyrin III + 2 Hydrogen peroxide <=> Heme + 2 CO2 + 4 H2O (R11522, EC 1.3.98.5). Catalysed by hydrogen peroxide-dependent heme synthase: FGW37_25435.

Deoxyribonucleotide biosynthesis, ADP/GDP/CDP/UDP => dATP/dGTP/dCTP/dUTP (module M00053, complete in this genome):
1. ADP <=> dADP. dADP + Thioredoxin disulfide + H2O <=> Thioredoxin + ADP (R02017, EC 1.17.4.1). Catalysed by ribonucleoside-diphosphate reductase alpha chain: FGW37_21895, FGW37_24400; ribonucleoside-diphosphate reductase beta chain: FGW37_21890.
2. dADP <=> dATP. ATP + dADP <=> ADP + dATP (R01137, EC 2.7.4.6). Catalysed by nucleoside-diphosphate kinase: FGW37_10950.
3. New starting compound: GDP <=> dGDP. dGDP + Thioredoxin disulfide + H2O <=> GDP + Thioredoxin (R02019, EC 1.17.4.1). Catalysed by ribonucleoside-diphosphate reductase alpha chain: FGW37_21895, FGW37_24400; ribonucleoside-diphosphate reductase beta chain: FGW37_21890.
4. dGDP <=> dGTP. ATP + dGDP <=> ADP + dGTP (R01857, EC 2.7.4.6). Catalysed by nucleoside-diphosphate kinase: FGW37_10950.
5. New starting compound: CDP <=> dCDP. dCDP + Thioredoxin disulfide + H2O <=> Thioredoxin + CDP (R02024, EC 1.17.4.1). Catalysed by ribonucleoside-diphosphate reductase alpha chain: FGW37_21895, FGW37_24400; ribonucleoside-diphosphate reductase beta chain: FGW37_21890.
6. dCDP <=> dCTP. ATP + dCDP <=> ADP + dCTP (R02326, EC 2.7.4.6). Catalysed by nucleoside-diphosphate kinase: FGW37_10950.
7. New starting compound: UDP <=> dUDP. dUDP + Thioredoxin disulfide + H2O <=> Thioredoxin + UDP (R02018, EC 1.17.4.1). Catalysed by ribonucleoside-diphosphate reductase alpha chain: FGW37_21895, FGW37_24400; ribonucleoside-diphosphate reductase beta chain: FGW37_21890.
8. dUDP <=> dUTP. ATP + dUDP <=> ADP + dUTP (R02331, EC 2.7.4.6). Catalysed by nucleoside-diphosphate kinase: FGW37_10950.

Siroheme biosynthesis, glutamyl-tRNA => siroheme (module M00846, complete in this genome):
1. L-Glutamyl-tRNA(Glu) <=> (S)-4-Amino-5-oxopentanoate. Reaction R04109 (FGW37_02235, FGW37_14870), as in step 1 of module M00926.
2. (S)-4-Amino-5-oxopentanoate <=> 5-Aminolevulinate. Reaction R02272 (hemL), as in step 2 of module M00926.
3. 5-Aminolevulinate <=> Porphobilinogen. Reaction R00036 (hemB, FGW37_05530), as in step 3 of module M00926.
4. Porphobilinogen <=> Hydroxymethylbilane. Reaction R00084 (hemC), as in step 4 of module M00926.
5. Hydroxymethylbilane <=> Uroporphyrinogen III. Reaction R03165 (FGW37_17605, FGW37_14860), as in step 5 of module M00926.
6. Uroporphyrinogen III <=> Precorrin 2. 2 S-Adenosyl-L-methionine + Uroporphyrinogen III <=> 2 S-Adenosyl-L-homocysteine + Precorrin 2 (R03194, EC 2.1.1.107). Catalysed by uroporphyrin-III C-methyltransferase / precorrin-2 dehydrogenase / sirohydrochlorin ferrochelatase: cobA (FGW37_06290); uroporphyrinogen III methyltransferase / synthase: FGW37_14860.
7. Precorrin 2 <=> Sirohydrochlorin. Precorrin 2 + NAD+ <=> Sirohydrochlorin + NADH + H+ (R03947, EC 1.3.1.76). Catalysed by uroporphyrin-III C-methyltransferase / precorrin-2 dehydrogenase / sirohydrochlorin ferrochelatase: cobA.
8. Sirohydrochlorin <=> Siroheme. Siroheme + 2 H+ <=> Fe2+ + Sirohydrochlorin (R02864, EC 4.99.1.4). Catalysed by uroporphyrin-III C-methyltransferase / precorrin-2 dehydrogenase / sirohydrochlorin ferrochelatase: cobA.

UDP-MurNAc biosynthesis, Fru-6P => UDP-MurNAc (module M00995, complete in this genome):
1. D-Fructose 6-phosphate <=> D-Glucosamine 6-phosphate. L-Glutamine + D-Fructose 6-phosphate <=> L-Glutamate + D-Glucosamine 6-phosphate (R00768, EC 2.6.1.16). Catalysed by glutamine---fructose-6-phosphate transaminase (isomerizing): glmS (FGW37_11635), glmS (FGW37_14050), FGW37_21970.
2. D-Glucosamine 6-phosphate <=> alpha-D-Glucosamine 1-phosphate. alpha-D-Glucosamine 1-phosphate <=> D-Glucosamine 6-phosphate (R02060, EC 5.4.2.10). Catalysed by phosphoglucosamine mutase: FGW37_14070.
3. alpha-D-Glucosamine 1-phosphate <=> N-Acetyl-alpha-D-glucosamine 1-phosphate. Acetyl-CoA + alpha-D-Glucosamine 1-phosphate <=> CoA + N-Acetyl-alpha-D-glucosamine 1-phosphate (R05332, EC 2.3.1.157). Catalysed by bifunctional UDP-N-acetylglucosamine pyrophosphorylase / glucosamine-1-phosphate N-acetyltransferase: glmU (FGW37_13050).
4. N-Acetyl-alpha-D-glucosamine 1-phosphate <=> UDP-N-acetyl-alpha-D-glucosamine. UTP + N-Acetyl-alpha-D-glucosamine 1-phosphate <=> Diphosphate + UDP-N-acetyl-alpha-D-glucosamine (R00416, EC 2.7.7.23). Catalysed by bifunctional UDP-N-acetylglucosamine pyrophosphorylase / glucosamine-1-phosphate N-acetyltransferase: glmU.
5. UDP-N-acetyl-alpha-D-glucosamine <=> UDP-N-acetyl-3-(1-carboxyvinyl)-D-glucosamine. Phosphoenolpyruvate + UDP-N-acetyl-alpha-D-glucosamine <=> UDP-N-acetyl-3-(1-carboxyvinyl)-D-glucosamine + Orthophosphate (R00660, EC 2.5.1.7). Catalysed by UDP-N-acetylglucosamine 1-carboxyvinyltransferase: murA (FGW37_12275), FGW37_25110.
6. UDP-N-acetyl-3-(1-carboxyvinyl)-D-glucosamine <=> UDP-N-acetylmuramate. UDP-N-acetylmuramate + NAD+ <=> UDP-N-acetyl-3-(1-carboxyvinyl)-D-glucosamine + NADH + H+ (R03191, EC 1.3.1.98). Catalysed by UDP-N-acetylmuramate dehydrogenase: FGW37_14355. Alternatively: UDP-N-acetylmuramate + NADP+ <=> UDP-N-acetyl-3-(1-carboxyvinyl)-D-glucosamine + NADPH + H+ (R03192, EC 1.3.1.98). Catalysed by UDP-N-acetylmuramate dehydrogenase: FGW37_14355.

NAD biosynthesis, aspartate => quinolinate => NAD (module M00115, complete in this genome):
1. L-Aspartate <=> Iminoaspartate. L-Aspartate + Oxygen <=> Iminoaspartate + Hydrogen peroxide (R00481, EC 1.4.3.16). Catalysed by L-aspartate oxidase: FGW37_18450.
2. Iminoaspartate <=> Quinolinate. Quinolinate + 2 H2O + Orthophosphate <=> Iminoaspartate + Glycerone phosphate (R04292, EC 2.5.1.72). Catalysed by quinolinate synthase: nadA (FGW37_09105).
3. Quinolinate <=> Nicotinate D-ribonucleotide. Nicotinate D-ribonucleotide + Diphosphate + CO2 <=> Quinolinate + 5-Phospho-alpha-D-ribose 1-diphosphate (R03348, EC 2.4.2.19). Catalysed by nicotinate-nucleotide pyrophosphorylase (carboxylating): FGW37_18455.
4. Nicotinate D-ribonucleotide <=> Deamino-NAD+. ATP + Nicotinate D-ribonucleotide <=> Diphosphate + Deamino-NAD+ (R03005, EC 2.7.7.18). Catalysed by nicotinate-nucleotide adenylyltransferase: FGW37_10850.
5. Deamino-NAD+ <=> NAD+. ATP + Deamino-NAD+ + Ammonia <=> AMP + Diphosphate + NAD+ (R00189, EC 6.3.1.5). Catalysed by NAD+ synthase: nadE (FGW37_32405). Alternatively: ATP + Deamino-NAD+ + L-Glutamine + H2O <=> AMP + Diphosphate + NAD+ + L-Glutamate (R00257, EC 6.3.5.1). Catalysed by NAD+ synthase (glutamine-hydrolysing): FGW37_09480.

Threonine biosynthesis, aspartate => homoserine => threonine (module M00018, complete in this genome):
1. L-Aspartate <=> 4-Phospho-L-aspartate. Reaction R00480 (FGW37_17765), as in step 1 of module M00016.
2. 4-Phospho-L-aspartate <=> L-Aspartate 4-semialdehyde. Reaction R02291 (FGW37_11170, FGW37_17770), as in step 2 of module M00016.
3. L-Aspartate 4-semialdehyde <=> L-Homoserine. L-Homoserine + NAD+ <=> L-Aspartate 4-semialdehyde + NADH + H+ (R01773, EC 1.1.1.3). Catalysed by homoserine dehydrogenase: FGW37_22505. Alternatively: L-Homoserine + NADP+ <=> L-Aspartate 4-semialdehyde + NADPH + H+ (R01775, EC 1.1.1.3). Catalysed by homoserine dehydrogenase: FGW37_22505.
4. L-Homoserine <=> O-Phospho-L-homoserine. ATP + L-Homoserine <=> ADP + O-Phospho-L-homoserine (R01771, EC 2.7.1.39). Catalysed by homoserine kinase: FGW37_22515.
5. O-Phospho-L-homoserine <=> L-Threonine. O-Phospho-L-homoserine + H2O <=> L-Threonine + Orthophosphate (R01466, EC 4.2.3.1). Catalysed by threonine synthase: FGW37_19380, FGW37_22510, FGW37_29150.

Purine degradation, xanthine => urea (module M00546, complete in this genome):
1. Xanthine <=> Urate. Xanthine + NAD+ + H2O <=> Urate + NADH + H+ (R02103, EC 1.17.1.4). Catalysed by xanthine dehydrogenase YagR molybdenum-binding subunit: FGW37_02795, FGW37_32420; xanthine dehydrogenase YagS FAD-binding subunit: FGW37_02790, FGW37_32425; xanthine dehydrogenase YagT iron-sulfur-binding subunit: FGW37_02785.
2. Urate <=> 5-Hydroxyisourate. Urate + Oxygen + H2O <=> 5-Hydroxyisourate + Hydrogen peroxide (R02106, EC 1.7.3.3). Catalysed by urate oxidase: pucL (FGW37_25900).
3. 5-Hydroxyisourate <=> 5-Hydroxy-2-oxo-4-ureido-2,5-dihydro-1H-imidazole-5-carboxylate. 5-Hydroxyisourate + H2O <=> 5-Hydroxy-2-oxo-4-ureido-2,5-dihydro-1H-imidazole-5-carboxylate (R06601, EC 3.5.2.17). Catalysed by 5-hydroxyisourate hydrolase: uraH (FGW37_25895).
4. 5-Hydroxy-2-oxo-4-ureido-2,5-dihydro-1H-imidazole-5-carboxylate <=> (S)-Allantoin. 5-Hydroxy-2-oxo-4-ureido-2,5-dihydro-1H-imidazole-5-carboxylate <=> (S)-Allantoin + CO2 (R06604, EC 4.1.1.97). Catalysed by 2-oxo-4-hydroxy-4-carboxy-5-ureidoimidazoline decarboxylase: FGW37_20235, uraD (FGW37_25890).
5. (S)-Allantoin <=> Allantoate. (S)-Allantoin + H2O <=> Allantoate (R02425, EC 3.5.2.5). Catalysed by allantoinase: allB (FGW37_25940).
6. Allantoate <=> Urea. Allantoate + H2O <=> (S)-Ureidoglycolate + Urea (R02422, EC 3.5.3.4). Catalysed by allantoicase: alc (FGW37_25945).

Pyrimidine deoxyribonucleotide biosynthesis, UDP => dTTP (module M00938, complete in this genome):
1. UDP <=> dUDP. Reaction R02018 (FGW37_21895, FGW37_24400, FGW37_21890), as in step 7 of module M00053.
2. dUDP <=> dUTP. Reaction R02331 (FGW37_10950), as in step 8 of module M00053.
3. dUTP <=> dUMP. dUTP + H2O <=> dUMP + Diphosphate (R02100, EC 3.6.1.23). Catalysed by dUTP diphosphatase: FGW37_24675.
4. dUMP <=> dTMP. 5,10-Methylenetetrahydrofolate + dUMP + NADPH + H+ <=> Tetrahydrofolate + dTMP + NADP+ (R06613, EC 2.1.1.148). Catalysed by thymidylate synthase (FAD): FGW37_24120.
5. dTMP <=> dTDP. ATP + dTMP <=> ADP + dTDP (R02094, EC 2.7.4.9). Catalysed by dTMP kinase: FGW37_18045.
6. dTDP <=> dTTP. ATP + dTDP <=> ADP + dTTP (R02093, EC 2.7.4.6). Catalysed by nucleoside-diphosphate kinase: FGW37_10950.

Adenine ribonucleotide degradation, AMP => Urate (module M00958, complete in this genome):
1. AMP <=> IMP. Reaction R00181. No gene is listed for this step.
2. IMP <=> Inosine. IMP + H2O <=> Inosine + Orthophosphate (R01126, EC 3.1.3.5). Catalysed by 5'-nucleotidase: FGW37_19020; 5'-nucleotidase: FGW37_11825.
3. From the substrate of step 1: AMP <=> Adenosine. AMP + H2O <=> Adenosine + Orthophosphate (R00183, EC 3.1.3.5). Catalysed by 5'-nucleotidase: FGW37_19020; 5'-nucleotidase: FGW37_11825.
4. Adenosine <=> Inosine. Adenosine + H2O <=> Inosine + Ammonia (R01560, EC 3.5.4.4). Catalysed by adenosine deaminase: FGW37_14350, FGW37_20455; purine-nucleoside/S-methyl-5'-thioadenosine phosphorylase / adenosine deaminase: pgeF (FGW37_08730).
5. Inosine <=> Hypoxanthine. Inosine + Orthophosphate <=> Hypoxanthine + alpha-D-Ribose 1-phosphate (R01863, EC 2.4.2.1). Catalysed by purine-nucleoside phosphorylase: FGW37_20530; purine-nucleoside/S-methyl-5'-thioadenosine phosphorylase / adenosine deaminase: pgeF.
6. Hypoxanthine <=> Xanthine. Hypoxanthine + NAD+ + H2O <=> Xanthine + NADH + H+ (R01768, EC 1.17.1.4). Catalysed by xanthine dehydrogenase YagR molybdenum-binding subunit: FGW37_02795, FGW37_32420; xanthine dehydrogenase YagS FAD-binding subunit: FGW37_02790, FGW37_32425; xanthine dehydrogenase YagT iron-sulfur-binding subunit: FGW37_02785.
7. Xanthine <=> Urate. Reaction R02103 (FGW37_02795, FGW37_32420, FGW37_02790, FGW37_32425, FGW37_02785), as in step 1 of module M00546.

Menaquinone biosynthesis, futalosine pathway (module M00930, complete in this genome):
1. Chorismate <=> 3-[(1-Carboxyvinyl)oxy]benzoate. Chorismate <=> 3-[(1-Carboxyvinyl)oxy]benzoate + H2O (R10666, EC 4.2.1.151). Catalysed by chorismate dehydratase: FGW37_14685.
2. 3-[(1-Carboxyvinyl)oxy]benzoate <=> 6-Amino-6-deoxyfutalosine. S-Adenosyl-L-methionine + 3-[(1-Carboxyvinyl)oxy]benzoate + H2O <=> 6-Amino-6-deoxyfutalosine + L-Methionine + HCO3- (R10667, EC 2.5.1.120). Catalysed by aminodeoxyfutalosine synthase: mqnE (FGW37_14725).
3. 6-Amino-6-deoxyfutalosine <=> Futalosine. 6-Amino-6-deoxyfutalosine + H2O <=> Futalosine + Ammonia (R10695, EC 3.5.4.40). Catalysed by aminodeoxyfutalosine deaminase: FGW37_23850.
4. Futalosine <=> Dehypoxanthine futalosine. Futalosine + H2O <=> Dehypoxanthine futalosine + Hypoxanthine (R08587, EC 3.2.2.26). Catalysed by futalosine hydrolase: FGW37_19525.
5. Dehypoxanthine futalosine <=> Cyclic dehypoxanthine futalosine. Dehypoxanthine futalosine + S-Adenosyl-L-methionine <=> Cyclic dehypoxanthine futalosine + 5'-Deoxyadenosine + L-Methionine (R08588, EC 1.21.98.1). Catalysed by cyclic dehypoxanthinyl futalosine synthase: mqnC (FGW37_14670).
6. Cyclic dehypoxanthine futalosine <=> 1,4-Dihydroxy-6-naphthoate. Cyclic dehypoxanthine futalosine <=> 1,4-Dihydroxy-6-naphthoate + Glycerone (R08589, EC 4.1.99.29). Catalysed by 5,8-dihydroxy-2-naphthoate synthase: FGW37_19530.

Ornithine-ammonia cycle (module M00978, complete in this genome):
1. Ammonia <=> L-Glutamine. ATP + L-Glutamate + Ammonia <=> ADP + Orthophosphate + L-Glutamine (R00253, EC 6.3.1.2). Catalysed by glutamine synthetase: FGW37_02420, FGW37_06580, glnA (FGW37_09260), glnA (FGW37_09455), FGW37_32100.
2. L-Glutamine <=> Carbamoyl phosphate. 2 ATP + L-Glutamine + HCO3- + H2O <=> 2 ADP + Orthophosphate + L-Glutamate + Carbamoyl phosphate (R00575, EC 6.3.5.5). Catalysed by carbamoyl-phosphate synthase large subunit: carB (FGW37_05915); carbamoyl-phosphate synthase small subunit: carA (FGW37_05920).
3. Carbamoyl phosphate <=> L-Citrulline. Carbamoyl phosphate + L-Ornithine <=> Orthophosphate + L-Citrulline (R01398, EC 2.1.3.3). Catalysed by ornithine carbamoyltransferase: argF (FGW37_25100), argF (FGW37_26155).
4. L-Citrulline <=> N-(L-Arginino)succinate. ATP + L-Citrulline + L-Aspartate <=> AMP + Diphosphate + N-(L-Arginino)succinate (R01954, EC 6.3.4.5). Catalysed by argininosuccinate synthase: FGW37_06375.
5. N-(L-Arginino)succinate <=> L-Arginine. N-(L-Arginino)succinate <=> Fumarate + L-Arginine (R01086, EC 4.3.2.1). Catalysed by argininosuccinate lyase: argH (FGW37_06370).
6. L-Arginine <=> CO2 + Ammonia. L-Arginine + 2 H2O <=> L-Ornithine + CO2 + 2 Ammonia (R13308, EC 3.5.3.27). Catalysed by arginine dihydrolase: FGW37_09690.

Ornithine biosynthesis, glutamate => ornithine (module M00028, complete in this genome):
1. L-Glutamate <=> N-Acetyl-L-glutamate. Acetyl-CoA + L-Glutamate <=> CoA + N-Acetyl-L-glutamate (R00259, EC 2.3.1.1). Catalysed by amino-acid N-acetyltransferase: FGW37_18485; glutamate N-acetyltransferase / amino-acid N-acetyltransferase: argJ (FGW37_06405), argJ (FGW37_29580); N-acetylglutamate synthase: FGW37_21370.
2. N-Acetyl-L-glutamate <=> N-Acetyl-L-glutamate 5-phosphate. ATP + N-Acetyl-L-glutamate <=> ADP + N-Acetyl-L-glutamate 5-phosphate (R02649, EC 2.7.2.8). Catalysed by acetylglutamate kinase: argB (FGW37_06400), argB (FGW37_29585).
3. N-Acetyl-L-glutamate 5-phosphate <=> N-Acetyl-L-glutamate 5-semialdehyde. N-Acetyl-L-glutamate 5-semialdehyde + Orthophosphate + NADP+ <=> N-Acetyl-L-glutamate 5-phosphate + NADPH + H+ (R03443, EC 1.2.1.38). Catalysed by N-acetyl-gamma-glutamyl-phosphate reductase: FGW37_06410, FGW37_29575.
4. N-Acetyl-L-glutamate 5-semialdehyde <=> N-Acetylornithine. N-Acetylornithine + 2-Oxoglutarate <=> N-Acetyl-L-glutamate 5-semialdehyde + L-Glutamate (R02283, EC 2.6.1.11). Catalysed by acetylornithine/N-succinyldiaminopimelate aminotransferase: FGW37_06395, FGW37_29590.
